bin_004 (David-Lee86/min-com-choc): L-proline biosynthesis I
Organism: an organism or community that the file does not name
4 reactions and 3 genes.

1. ATP:L-glutamate 5-phosphotransferase (GLUTKIN-RXN)
   L-glutamate + ATP -> γ-L-glutamyl 5-phosphate + ADP  (cytosol)
   Genes: bin_004_contig1_417432_418226_-

2. glutamate-5-semialdehyde dehydrogenase (GLUTSEMIALDEHYDROG-RXN)
   γ-L-glutamyl 5-phosphate + NADPH + H+ -> L-glutamate-5-semialdehyde + phosphate + NADP+  (cytosol)
   Genes: (bin_004_contig1_416194_417435_-) or (bin_004_contig1_417432_418226_-)

3. L-glutamate 5-semialdehyde dehydratase (spontaneous) (SPONTPRO-RXN)
   H+ + H2O + (S)-1-pyrroline-5-carboxylate <-> L-glutamate-5-semialdehyde  (cytosol)

4. L-Proline:NAD+ 5-oxidoreductase (PYRROLINECARBREDUCT-RXN)
   (S)-1-pyrroline-5-carboxylate + NAD(P)H + 2 H+ -> L-proline + NAD(P)+  (cytosol)
   Genes: bin_004_contig1_325703_326473_+